Cardiolipin Biosynthesis CL(20:4(5Z,8Z,11Z,14Z)/22:5(4Z,7Z,10Z,13Z,16Z)/18:2(9Z,12Z)/18:1(9Z)) (SMP0253976)

Organism: Homo sapiens
Category: Metabolite Pathway / Metabolic

Reactions among these elements:
1. Dihydroxyacetone phosphate + NADH => Glycerol 3-phosphate + NAD; catalysed by Glycerol-3-phosphate dehydrogenase [NAD(+)], cytoplasmic (GPD1)
2. Arachidonyl-CoA + Glycerol 3-phosphate => Coenzyme A + LysoPA(20:4(5Z,8Z,11Z,14Z)/0:0); catalysed by Glycerol-3-phosphate acyltransferase (GPAM)
3. LysoPA(20:4(5Z,8Z,11Z,14Z)/0:0) + Osbondoyl-CoA => PA(20:4(5Z,8Z,11Z,14Z)/22:5(4Z,7Z,10Z,13Z,16Z)) + Coenzyme A; catalysed by 1-Acyl-sn-glycerol-3-phosphate acyltransferase epsilon (AGPAT5)
4. Cytidine triphosphate + PA(20:4(5Z,8Z,11Z,14Z)/22:5(4Z,7Z,10Z,13Z,16Z)) => Pyrophosphate + CDP-DG(20:4(5Z,8Z,11Z,14Z)/22:5(4Z,7Z,10Z,13Z,16Z)); catalysed by Phosphatidate cytidylyltransferase 2 (CDS2)
5. CDP-DG(20:4(5Z,8Z,11Z,14Z)/22:5(4Z,7Z,10Z,13Z,16Z)) + Glycerol 3-phosphate => PGP(20:4(5Z,8Z,11Z,14Z)/22:5(4Z,7Z,10Z,13Z,16Z)) + Cytidine monophosphate; catalysed by CDP-diacylglycerol--glycerol-3-phosphate 3-phosphatidyltransferase, mitochondrial (PGS1)

Proteins:
Glycerol-3-phosphate dehydrogenase [NAD(+)], cytoplasmic (GPD1, P21695); 1-Acyl-sn-glycerol-3-phosphate acyltransferase epsilon (AGPAT5, Q9NUQ2); Phosphatidate cytidylyltransferase 2 (CDS2, O95674); CDP-diacylglycerol--glycerol-3-phosphate 3-phosphatidyltransferase, mitochondrial (PGS1, Q32NB8); Phosphatidylglycerophosphatase and protein-tyrosine phosphatase 1 (PTPMT1, Q8WUK0); Cardiolipin synthase (CRLS1, Q9UJA2); Glycerol-3-phosphate acyltransferase

Genes in the diagram:
GPAM

Metabolites:
Arachidonyl-CoA; CDP-DG(18:2(9Z,12Z)/18:1(9Z)); CDP-DG(20:4(5Z,8Z,11Z,14Z)/22:5(4Z,7Z,10Z,13Z,16Z)); Coenzyme A; Cytidine monophosphate; Cytidine triphosphate; Dihydroxyacetone phosphate; Glycerol 3-phosphate; Hydrogen Ion; LysoPA(20:4(5Z,8Z,11Z,14Z)/0:0); NAD; NADH; Osbondoyl-CoA; PA(20:4(5Z,8Z,11Z,14Z)/22:5(4Z,7Z,10Z,13Z,16Z)); PG(16:0/16:0); PGP(20:4(5Z,8Z,11Z,14Z)/22:5(4Z,7Z,10Z,13Z,16Z)); Phosphate; Pyrophosphate; Water

Summary:
Cardiolipin (CL) is an important component of the inner mitochondrial membrane where it constitutes about 20% of the total lipid composition. It is essential for the optimal function of numerous enzymes that are involved in mitochondrial energy metabolism (Wikipedia). Cardiolipin biosynthesis occurs mainly in the mitochondria, but there also exists an alternative synthesis route for CDP-diacylglycerol that takes place in the endoplasmic reticulum. This second route may supplement this pathway. All membrane-localized enzymes are coloured dark green in the image. First, dihydroxyacetone phosphate (or glycerone phosphate) from glycolysis is used by the cytosolic enzyme glycerol-3-phosphate dehydrogenase [NAD(+)] to synthesize sn-glycerol 3-phosphate. Second, the mitochondrial outer membrane enzyme glycerol-3-phosphate acyltransferase esterifies an acyl-group to the sn-1 position of sn-glycerol 3-phosphate to form 1-acyl-sn-glycerol 3-phosphate (lysophosphatidic acid or LPA). Third, the enzyme 1-acyl-sn-glycerol-3-phosphate acyltransferase converts LPA into phosphatidic acid (PA or 1,2-diacyl-sn-glycerol 3-phosphate) by esterifying an acyl-group to the sn-2 position of the glycerol backbone. PA is then transferred to the inner mitochondrial membrane to continue cardiolipin synthesis. Fourth, magnesium-dependent phosphatidate cytidylyltransferase catalyzes the conversion of PA into CDP-diacylglycerol. Fifth, CDP-diacylglycerol--glycerol-3-phosphate 3-phosphatidyltransferase synthesizes phosphatidylglycerophosphate (PGP). Sixth, phosphatidylglycerophosphatase and protein-tyrosine phosphatase dephosphorylates PGP to form phosphatidylglycerol (PG). Last, cardiolipin synthase catalyzes the synthesis of cardiolipin by transferring a phosphatidyl group from a second CDP-diacylglycerol to PG. It requires a divalent metal cation cofactor.

References:
PMID 16678169, PMID 21173190, PMID 22409430, PMID 16460752, PMID 24549054, PMID 7772607, PMID 14702039, PMID 17974005